gh2_transposed_filled_constrained (YahyaFarooqi/AntiGEM): Folate Metabolism
Organism: Bacillus subtilis subsp. subtilis str. 168
8 reactions and 10 genes.
The model file names no subsystems; reactions are grouped by the subsystem or pathway that their identifiers have in BiGG, VMH, KEGG or MetaCyc, so a group may be only a fragment of its pathway.

1. Alkaline phosphatase  Dihydroneopterin (AKP1), EC 3.1.3.1
   2-Amino-4-hydroxy-6-(erythro-1,2,3-trihydroxypropyl)dihydropteridine triphosphate + 3 H2O -> Dihydroneopterin + 2 H+ + 3 Phosphate  (cytosol)
   Genes: phoA [BSU09410] or phoB [BSU05740]
   KEGG R04620; MetaNetX MNXR139295

2. Glycolaldehyde dehydrogenase (GCALDD), EC 1.2.1.21
   Glycolaldehyde + H2O + Nicotinamide adenine dinucleotide -> Glycolate + 2 H+ + Nicotinamide adenine dinucleotide - reduced  (cytosol)
   Genes: aldY [BSU38830] or aldX [BSU39860] or dhaS [BSU19310]
   Rhea 20004, 20002; KEGG R01333; MetaNetX MNXR100060

3. 2-amino-4-hydroxy-6-hydroxymethyldihydropteridine diphosphokinase (HPPK)
   2 Amino 4 hydroxy 6 hydroxymethyl 7 8 dihydropteridine + ATP -> 2 Amino 4 hydroxy 6 hydroxymethyl 7 8 dihydropteridine diphosphate + AMP + H+  (cytosol)
   Genes: folK [BSU00790]
   MetaNetX MNXR138523

4. Dihydropteroate synthase (FOLD3), EC 2.5.1.15
   2 Amino 4 hydroxy 6 hydroxymethyl 7 8 dihydropteridine diphosphate + 4-Aminobenzoate -> Dihydropteroate + Diphosphate  (cytosol)
   Genes: folP [BSU00770]
   MetaNetX MNXR143108

5. Methylenetetrahydrofolate dehydrogenase (NADP) (MTHFD), EC 1.5.1.5
   5,10-Methylenetetrahydrofolate + Nicotinamide adenine dinucleotide phosphate <-> 5,10-Methenyltetrahydrofolate + Nicotinamide adenine dinucleotide phosphate - reduced  (cytosol)
   Genes: folD [BSU24310]
   Rhea 22814, 22813; KEGG R01220; MetaNetX MNXR101749

6. Methenyltetrahydrofolate cyclohydrolase (MTHFC), EC 3.5.4.9, 1.5.1.15
   H2O + 5,10-Methenyltetrahydrofolate <-> 10-Formyltetrahydrofolate + H+  (cytosol)
   Genes: folD [BSU24310]
   Rhea 23701, 23700; KEGG R01655; MetaNetX MNXR101748

7. Formyltetrahydrofolate deformylase (FTHFD), EC 3.5.1.10
   10-Formyltetrahydrofolate + H2O -> Formate + H+ + 5,6,7,8-Tetrahydrofolate  (cytosol)
   Genes: purU [BSU13110]
   Rhea 19833, 19835; KEGG R00944; MetaNetX MNXR99669

8. 5 10 methylenetetrahydrofolatereductase  NADPH (MTHFR3), EC 1.5.1.20
   2 H+ + 5,10-Methylenetetrahydrofolate + Nicotinamide adenine dinucleotide phosphate - reduced -> 5-Methyltetrahydrofolate + Nicotinamide adenine dinucleotide phosphate  (cytosol)
   Genes: samT [BSU11010]
   Rhea 19817, 19818; KEGG R01224; MetaNetX MNXR101752

Genes: folP, phoA, phoB, aldY, aldX, dhaS, purU, folK, folD, samT